Transport, extracellular in Enterococcus faecalis 7330112 3 (part 2 of 2)
Subsystem of AGORA2 Enterococcus faecalis 7330112 3, a genome-scale metabolic model of Enterococcus faecalis 7330112 3, version 2.01. It holds 177 reactions and 191 genes.

reaction | equation | compartment | EC | gene rule | PMID
Glycyl-L-proline transport via ABC system | ATP [cytosol] + Glycylproline [extracellular space] + H2O [cytosol] -> ADP [cytosol] + Glycylproline [cytosol] + H+ [cytosol] + phosphate [cytosol] | several | - | (Q9S_RS04445 or Q9S_RS13695) or (Q9S_RS04455 or Q9S_RS13705) or (Q9S_RS04440 or Q9S_RS13700) or (Q9S_RS04460 or Q9S_RS09560 or Q9S_RS04725 or Q9S_RS10900 or Q9S_RS14125 or Q9S_RS12775 or Q9S_RS04540 or Q9S_RS17125 or Q9S_RS05885 or Q9S_RS18380 or Q9S_RS13720) | -
Glycyl-L-tyrosine transport via ABC system | ATP [cytosol] + Glycyl-L-tyrosine [extracellular space] + H2O [cytosol] -> ADP [cytosol] + Glycyl-L-tyrosine [cytosol] + H+ [cytosol] + phosphate [cytosol] | several | - | (Q9S_RS04445 or Q9S_RS13695) or (Q9S_RS04455 or Q9S_RS13705) or (Q9S_RS04440 or Q9S_RS13700) or (Q9S_RS13720 or Q9S_RS18380 or Q9S_RS04540 or Q9S_RS17125 or Q9S_RS05885 or Q9S_RS10900 or Q9S_RS14125 or Q9S_RS12775 or Q9S_RS04460 or Q9S_RS09560 or Q9S_RS04725) | -
Glycine Reversible Transport via Proton Symport | Glycine [extracellular space] + H+ [extracellular space] <-> Glycine [cytosol] + H+ [cytosol] | several | - | 1151199.3.1766_7.peg | -
guanine transport in via proton symport | Guanine [extracellular space] + H+ [extracellular space] -> Guanine [cytosol] + H+ [cytosol] | several | - | - | -
H2O Transport via Diffusion | H2O [extracellular space] <-> H2O [cytosol] | several | - | - | -
Heme transport via ABC system | ATP [cytosol] + H2O [cytosol] + Protoheme [extracellular space] -> ADP [cytosol] + H+ [cytosol] + Protoheme [cytosol] + phosphate [cytosol] | several | 3.6.3.41 | - | -
Mercury (Hg+2) ABC transporter | ATP [cytosol] + H2O [cytosol] + Hg2+ [cytosol] -> ADP [cytosol] + H+ [cytosol] + Hg2+ [extracellular space] + phosphate [cytosol] | several | - | Q9S_RS11105 or Q9S_RS13870 or Q9S_RS06345 or Q9S_RS14375 | -
L-histidine reversible transport via proton symport | H+ [extracellular space] + L-histidine [extracellular space] <-> H+ [cytosol] + L-histidine [cytosol] | several | - | - | -
Hydroxymethylpyrimidine transport via ABC | 4-Amino-5-hydroxymethyl-2-methylpyrimidine [extracellular space] + ATP [cytosol] + H2O [cytosol] -> 4-Amino-5-hydroxymethyl-2-methylpyrimidine [cytosol] + ADP [cytosol] + H+ [cytosol] + phosphate [cytosol] | several | - | 1151199.3.401_26.peg or 1151199.3.402_29.peg | -
Hypoxanthine Transport | Hypoxanthine [extracellular space] <-> Hypoxanthine [cytosol] | several | - | Q9S_RS12950 or Q9S_RS05155 | -
L-isoleucine reversible transport via proton symport | H+ [extracellular space] + L-isoleucine [extracellular space] <-> H+ [cytosol] + L-isoleucine [cytosol] | several | - | Q9S_RS17710 | -
Transport of L-Isoleucine  via Sodium Symport | L-isoleucine [extracellular space] + Sodium [extracellular space] -> L-isoleucine [cytosol] + Sodium [cytosol] | several | - | 1151199.3.2759_27.peg | -
lactose transport via ABC system (import) | ATP [cytosol] + H2O [cytosol] + Lactose [extracellular space] -> ADP [cytosol] + H+ [cytosol] + Lactose [cytosol] + phosphate [cytosol] | several | - | - | -
L-leucine reversible transport via proton symport | H+ [extracellular space] + L-leucine [extracellular space] <-> H+ [cytosol] + L-leucine [cytosol] | several | - | Q9S_RS17710 | -
Transport of L-Leucine via Sodium Symport | L-leucine [extracellular space] + Sodium [extracellular space] -> L-leucine [cytosol] + Sodium [cytosol] | several | - | 1151199.3.2759_27.peg | -
L-lysine reversible transport via proton symport | H+ [extracellular space] + L-lysine [extracellular space] <-> H+ [cytosol] + L-lysine [cytosol] | several | - | 1151199.3.2762_25.peg or 1151199.3.2763_27.peg | -
L-Lactate Reversible Transport via Proton Symport | H+ [extracellular space] + L-lactate [extracellular space] <-> H+ [cytosol] + L-lactate [cytosol] | several | - | - | -
maltohexaose transport via ABC system | ATP [cytosol] + H2O [cytosol] + Maltohexaose [extracellular space] -> ADP [cytosol] + H+ [cytosol] + Maltohexaose [cytosol] + phosphate [cytosol] | several | - | Q9S_RS11375 or Q9S_RS11380 or Q9S_RS11370 | -
Maltotriose transport via ABC system | ATP [cytosol] + H2O [cytosol] + maltotriose [extracellular space] -> ADP [cytosol] + H+ [cytosol] + maltotriose [cytosol] + phosphate [cytosol] | several | 3.6.3 | Q9S_RS11370 and Q9S_RS11380 and unknown gene and Q9S_RS11375 | -
maltose transport via ABC system | ATP [cytosol] + H2O [cytosol] + Maltose [extracellular space] -> ADP [cytosol] + H+ [cytosol] + Maltose [cytosol] + phosphate [cytosol] | several | 3.6.3.19 | (Q9S_RS07615 and Q9S_RS07620 and Q9S_RS07625) or Q9S_RS13565 or (Q9S_RS11370 and Q9S_RS11380 and Q9S_RS11375) | -
maltose transport via PEP:Pyr PTS | Maltose [extracellular space] + Phosphoenolpyruvate [cytosol] -> Maltose 6-phosphate [cytosol] + Pyruvate [cytosol] | several | - | unknown gene and (Q9S_RS16970 or Q9S_RS13455) and Q9S_RS14600 and (Q9S_RS16970 or Q9S_RS13455) | -
L-malate reversible transport via proton symport | H+ [extracellular space] + L-malate [extracellular space] <-> H+ [cytosol] + L-malate [cytosol] | several | - | - | -
mannose transport via ABC transporter | ATP [cytosol] + H2O [cytosol] + D-Mannose [extracellular space] -> ADP [cytosol] + H+ [cytosol] + D-Mannose [cytosol] + phosphate [cytosol] | several | - | - | -
D-mannose transport via PEP:Pyr PTS | D-Mannose [extracellular space] + Phosphoenolpyruvate [cytosol] -> D-Mannose 6-phosphate [cytosol] + Pyruvate [cytosol] | several | - | (Q9S_RS03945 or Q9S_RS16940 or Q9S_RS08935) or (Q9S_RS14600 and (Q9S_RS08925 or Q9S_RS16930 or Q9S_RS15890 or Q9S_RS16925) and (Q9S_RS16935 or Q9S_RS03950 or Q9S_RS08930) and (Q9S_RS16930 or Q9S_RS08920) and unknown gene) | -
L-methionyl-L-alanine transport via ABC system | ATP [cytosol] + H2O [cytosol] + L-methionyl-L-alanine [extracellular space] -> ADP [cytosol] + H+ [cytosol] + L-methionyl-L-alanine [cytosol] + phosphate [cytosol] | several | - | (Q9S_RS04445 or Q9S_RS13695) or (Q9S_RS13705 or Q9S_RS04455) or (Q9S_RS13700 or Q9S_RS04440) or (Q9S_RS13720 or Q9S_RS18380 or Q9S_RS04540 or Q9S_RS17125 or Q9S_RS05885 or Q9S_RS10900 or Q9S_RS14125 or Q9S_RS12775 or Q9S_RS04460 or Q9S_RS09560 or Q9S_RS04725) | -
D-methionine transport via ABC system | ATP [cytosol] + H2O [cytosol] + D-Methionine [extracellular space] -> ADP [cytosol] + H+ [cytosol] + D-Methionine [cytosol] + phosphate [cytosol] | several | - | (Q9S_RS04020 or Q9S_RS08305 or Q9S_RS06775) and (Q9S_RS08300 or Q9S_RS06770) and unknown gene | -
L-methionine S-oxide transport via ABC system | ATP [cytosol] + H2O [cytosol] + L-Methionine Sulfoxide [extracellular space] -> ADP [cytosol] + H+ [cytosol] + L-Methionine Sulfoxide [cytosol] + phosphate [cytosol] | several | - | (Q9S_RS08305 or Q9S_RS04020 or Q9S_RS06775) and (Q9S_RS06770 or Q9S_RS08300) and unknown gene | -
L-methionine R-oxide transport via ABC system | ATP [cytosol] + H2O [cytosol] + L-methionine-R-sulfoxide [extracellular space] -> ADP [cytosol] + H+ [cytosol] + L-methionine-R-sulfoxide [cytosol] + phosphate [cytosol] | several | - | (Q9S_RS06775 or Q9S_RS04020 or Q9S_RS08305) and (Q9S_RS08300 or Q9S_RS06770) and unknown gene | -
L-methionine transport via ABC system | ATP [cytosol] + H2O [cytosol] + L-methionine [extracellular space] -> ADP [cytosol] + H+ [cytosol] + L-methionine [cytosol] + phosphate [cytosol] | several | - | 1151199.3.1769_23.peg or 1151199.3.1770_23.peg or 1151199.3.616_23.peg or 1151199.3.617_24.peg or 1151199.3.71_23.peg or 1151199.3.72_24.peg or 1151199.3.73_25.peg or 1151199.3.913_26.peg or 1151199.3.914_27.peg or 1151199.3.915_28.peg or 1151199.3.923_23.peg or 1151199.3.925_25.peg | -
Menaquinone Secretion/ Uptake (Menaquinone 8) | Menaquinone 8 [cytosol] <-> Menaquinone 8 [extracellular space] | several | - | - | -
mannitol transport via PEP:Pyr PTS | D-Mannitol [extracellular space] + Phosphoenolpyruvate [cytosol] -> D-Mannitol 1-phosphate [cytosol] + Pyruvate [cytosol] | several | - | (Q9S_RS16120 or Q9S_RS16105) and (Q9S_RS16130 or Q9S_RS16110) and Q9S_RS14600 and (Q9S_RS16130 or Q9S_RS16110) and unknown gene | -
manganese transport via ABC system | ATP [cytosol] + H2O [cytosol] + Mn2+ [extracellular space] -> ADP [cytosol] + H+ [cytosol] + Mn2+ [cytosol] + phosphate [cytosol] | several | 3.6.3.35 | (Q9S_RS08325 or Q9S_RS15260) and (Q9S_RS08330 or Q9S_RS15265) and unknown gene and (Q9S_RS15270 or Q9S_RS08335) | -
manganese transport in via proton symport | H+ [extracellular space] + Mn2+ [extracellular space] -> H+ [cytosol] + Mn2+ [cytosol] | several | - | Q9S_RS12790 or Q9S_RS09155 | -
Menaquinone 7 secretion | Menaquinone 7 [cytosol] -> Menaquinone 7 [extracellular space] | several | - | - | -
Transport of Thf, Extracellular | 5-Methyltetrahydrofolate [cytosol] -> 5-Methyltetrahydrofolate [extracellular space] | several | - | - | -
Nicotinic acid transport in via ABC transporter | ATP [cytosol] + H2O [cytosol] + Nicotinate [extracellular space] -> ADP [cytosol] + H+ [cytosol] + Nicotinate [cytosol] + phosphate [cytosol] | several | - | 1151199.3.1953.peg | -
Sodium Proton Antiporter (H:Na Is 1:1) | H+ [extracellular space] + Sodium [cytosol] <-> H+ [cytosol] + Sodium [extracellular space] | several | - | (Q9S_RS10585 or Q9S_RS16390) or (unknown gene and (Q9S_RS16390 or Q9S_RS10585)) | -
Transport of Ammonium ion | Ammonium [extracellular space] <-> Ammonium [cytosol] | several | 3.2.1.18 | - | -
NMN permease | NMN [extracellular space] -> NMN [cytosol] | several | - | 1151199.3.2133_8.peg | -
O2 transport in via diffusion | O2 [extracellular space] -> O2 [cytosol] | several | - | - | -
Lead (Pb+2) ABC transporter | ATP [cytosol] + H2O [cytosol] + Lead [cytosol] -> ADP [cytosol] + H+ [cytosol] + Lead [extracellular space] + phosphate [cytosol] | several | - | Q9S_RS13870 or Q9S_RS06345 or Q9S_RS11105 or Q9S_RS14375 | -
phosphate transport via ABC system | ATP [cytosol] + H2O [cytosol] + phosphate [extracellular space] -> ADP [cytosol] + H+ [cytosol] + 2 phosphate [cytosol] | several | 3.6.3.27 | (Q9S_RS09720 or Q9S_RS09725) and Q9S_RS09710 and Q9S_RS09715 and (Q9S_RS09975 or Q9S_RS09705) | -
Transport of Orthophosphate | H+ [extracellular space] + phosphate [extracellular space] <-> H+ [cytosol] + phosphate [cytosol] | several | 3.2.1.18 | Q9S_RS07020 | -
Pantothenate transport via ECF transporter | ATP [cytosol] + H2O [cytosol] + (R)-Pantothenate [extracellular space] -> ADP [cytosol] + H+ [cytosol] + phosphate [cytosol] + (R)-Pantothenate [cytosol] | several | - | - | -
Diphosphate export via proton symport | H+ [cytosol] + Diphosphate [cytosol] -> H+ [extracellular space] + Diphosphate [extracellular space] | several | - | Q9S_RS07020 | -
L-proline transport via ABC system | ATP [cytosol] + H2O [cytosol] + L-proline [extracellular space] -> ADP [cytosol] + H+ [cytosol] + phosphate [cytosol] + L-proline [cytosol] | several | - | Q9S_RS14780 or Q9S_RS14775 | -
Putrescine-ABC transport | ATP [cytosol] + H2O [cytosol] + Putrescine [extracellular space] -> ADP [cytosol] + H+ [cytosol] + phosphate [cytosol] + Putrescine [cytosol] | several | 3.6.3.31 | unknown gene and (Q9S_RS06235 or Q9S_RS11995) and (Q9S_RS06230 or Q9S_RS12005) and (Q9S_RS06225 or Q9S_RS12010) and unknown genes and (Q9S_RS06220 or Q9S_RS12000) | -
Pyridoxamine transport via ECF transporter | ATP [cytosol] + H2O [cytosol] + Pyridoxamine [extracellular space] -> ADP [cytosol] + H+ [cytosol] + phosphate [cytosol] + Pyridoxamine [cytosol] | several | - | - | -
Pyridoxine transport via ECF transporter | ATP [cytosol] + H2O [cytosol] + Pyridoxine [extracellular space] -> ADP [cytosol] + H+ [cytosol] + phosphate [cytosol] + Pyridoxine [cytosol] | several | - | - | -
Pyridoxal transport via ECF transporter | ATP [cytosol] + H2O [cytosol] + Pyridoxal [extracellular space] -> ADP [cytosol] + H+ [cytosol] + phosphate [cytosol] + Pyridoxal [cytosol] | several | - | - | -
Ubiquinone-8 uptake via ABC transporter | ATP [cytosol] + H2O [cytosol] + Ubiquinone-8 [extracellular space] -> ADP [cytosol] + H+ [cytosol] + phosphate [cytosol] + Ubiquinone-8 [cytosol] | several | - | - | -
beta-glucuronidase reaction product export R406 | R406 [cytosol] -> R406 [extracellular space] | several | - | - | -
R788 (Fostamatinib) transport in via proton symport | H+ [extracellular space] + R788 (Fostamatinib) [extracellular space] -> H+ [cytosol] + R788 (Fostamatinib) [cytosol] | several | - | - | -
riboflavin transport in via proton symport | H+ [extracellular space] + Riboflavin [extracellular space] -> H+ [cytosol] + Riboflavin [cytosol] | several | - | Q9S_RS10745 | -
Postulated Transport Reaction | Riboflavin [extracellular space] <-> Riboflavin [cytosol] | several | - | 1151199.3.1507.peg | -
Riboflavin Transport (ATP Dependent) | ATP [cytosol] + H2O [cytosol] + Riboflavin [extracellular space] -> ADP [cytosol] + H+ [cytosol] + phosphate [cytosol] + Riboflavin [cytosol] | several | - | 1151199.3.1407.peg | -
salicin transport via PEP:Pyr PTS | Phosphoenolpyruvate [cytosol] + Salicin [extracellular space] -> Pyruvate [cytosol] + Salicin 6-phosphate [cytosol] | several | - | unknown gene and (Q9S_RS06465 or Q9S_RS16515 or Q9S_RS10435) and (Q9S_RS16515 or Q9S_RS10435 or Q9S_RS06465) and (Q9S_RS06465 or Q9S_RS10435 or Q9S_RS16515) and Q9S_RS14600 | -
D sorbitol transport via PEPPyr PTS | Phosphoenolpyruvate [cytosol] + D-glucitol [extracellular space] -> Pyruvate [cytosol] + D-Sorbitol 6-phosphate [cytosol] | several | - | Q9S_RS16695 and Q9S_RS14600 and Q9S_RS16700 and unknown gene and Q9S_RS16690 | -
L-serine reversible transport via proton symport | H+ [extracellular space] + L-serine [extracellular space] <-> H+ [cytosol] + L-serine [cytosol] | several | - | - | -
sulfate transport in via proton symport | H+ [extracellular space] + sulfate [extracellular space] <-> H+ [cytosol] + sulfate [cytosol] | several | - | Q9S_RS13650 or Q9S_RS04925 | -
spermidine transport via ABC system | ATP [cytosol] + H2O [cytosol] + Spermidine [extracellular space] -> ADP [cytosol] + H+ [cytosol] + phosphate [cytosol] + Spermidine [cytosol] | several | 3.6.3.31 | (Q9S_RS12010 or Q9S_RS06225) and unknown gene and (Q9S_RS06230 or Q9S_RS12005) and (Q9S_RS06235 or Q9S_RS11995) and unknown genes and (Q9S_RS06220 or Q9S_RS12000) | -
succinate transport via proton symport | H+ [extracellular space] + Succinate [extracellular space] <-> H+ [cytosol] + Succinate [cytosol] | several | - | - | -
sucrose transport via PEP:Pyr PTS | Phosphoenolpyruvate [cytosol] + Sucrose [extracellular space] -> Pyruvate [cytosol] + Sucrose 6-phosphate [cytosol] | several | 2.7.1.69 | unknown gene and Q9S_RS14600 and (Q9S_RS15415 or Q9S_RS10465 or Q9S_RS07055) and (Q9S_RS15415 or Q9S_RS10465 or Q9S_RS07055) | -
Tetrahydrofolate secretion | 5,6,7,8-Tetrahydrofolate [cytosol] -> 5,6,7,8-Tetrahydrofolate [extracellular space] | several | - | - | -
thiamine transport via ABC system | ATP [cytosol] + H2O [cytosol] + Thiamin [extracellular space] -> ADP [cytosol] + H+ [cytosol] + phosphate [cytosol] + Thiamin [cytosol] | several | - | 1151199.3.203.peg | -
Thiamine Transport in via Proton Antiport | H+ [cytosol] + Thiamin [extracellular space] <-> H+ [extracellular space] + Thiamin [cytosol] | several | - | Q9S_RS03700 | -
L-threonine reversible transport via proton symport | H+ [extracellular space] + L-threonine [extracellular space] <-> H+ [cytosol] + L-threonine [cytosol] | several | - | - | -
Trimethylamine N-oxide transport via proton symport, reversible | H+ [extracellular space] + Trimethylamine N-oxide [extracellular space] <-> H+ [cytosol] + Trimethylamine N-oxide [cytosol] | several | - | - | -
Trimethylamine transport via proton symport, reversible | H+ [extracellular space] + trimethylamine [extracellular space] <-> H+ [cytosol] + trimethylamine [cytosol] | several | - | - | -
trehalose transport via PEP:Pyr PTS | Phosphoenolpyruvate [cytosol] + Trehalose [extracellular space] -> Pyruvate [cytosol] + alpha,alpha-Trehalose 6-phosphate [cytosol] | several | 2.7.1.69 | Q9S_RS07665 and unknown gene and Q9S_RS14600 and Q9S_RS07665 | -
L-tryptophan reversible transport via proton symport | H+ [extracellular space] + L-tryptophan [extracellular space] <-> H+ [cytosol] + L-tryptophan [cytosol] | several | - | - | -
Tyramine transport in via proton symport reversible | H+ [extracellular space] + Tyramine [extracellular space] <-> H+ [cytosol] + Tyramine [cytosol] | several | - | - | -
L-tyrosine reversible transport via proton symport | H+ [extracellular space] + L-tyrosine [extracellular space] <-> H+ [cytosol] + L-tyrosine [cytosol] | several | - | 1151199.3.2237.peg | -
uracil transport in via proton symport | H+ [extracellular space] + uracil [extracellular space] -> H+ [cytosol] + uracil [cytosol] | several | - | Q9S_RS03700 or Q9S_RS09900 | -
L-valine reversible transport via proton symport | H+ [extracellular space] + L-valine [extracellular space] <-> H+ [cytosol] + L-valine [cytosol] | several | - | Q9S_RS17710 | -
L-Valine Transport in via Sodium Symport | Sodium [extracellular space] + L-valine [extracellular space] -> Sodium [cytosol] + L-valine [cytosol] | several | - | 1151199.3.2759_27.peg | -
xanthine transport in via proton symport | H+ [extracellular space] + Xanthine [extracellular space] -> H+ [cytosol] + Xanthine [cytosol] | several | - | 1151199.3.746.peg | -
zinc transport via ABC system | ATP [cytosol] + H2O [cytosol] + Zinc [extracellular space] -> ADP [cytosol] + H+ [cytosol] + phosphate [cytosol] + Zinc [cytosol] | several | 3.6.3.5 | Q9S_RS17105 and Q9S_RS17095 and (Q9S_RS17100 or Q9S_RS14245) | -
Major Facilitator (Mfs) Tcdb:2.A.18.6.3 | L-glutamate [extracellular space] + Sodium [extracellular space] -> L-glutamate [cytosol] + Sodium [cytosol] | several | - | Q9S_RS16220 | -
Major Facilitator(MFS) TCDB:2.A.1.14.6 | Chloride [extracellular space] <-> Chloride [cytosol] | several | - | Q9S_RS04910 | -
7-Aminoclonazepam transport, reversible, hypothetical reaction | 7-Aminoclonazepam [extracellular space] <-> 7-Aminoclonazepam [cytosol] | several | - | - | -
7-Amino Nitrozepam transport, reversible, hypothetical reaction | 7-Amino Nitrozepam [extracellular space] <-> 7-Amino Nitrozepam [cytosol] | several | - | - | -
Chloramphenicol transport, reversible, hypothetical reaction | Chloramphenicol [extracellular space] <-> Chloramphenicol [cytosol] | several | - | - | -
Clonazepam transport, reversible, hypothetical reaction | Clonazepam [extracellular space] <-> Clonazepam [cytosol] | several | - | - | -
Nitrosochloramphenicol transport, reversible, hypothetical reaction | Nitrosochloramphenicol [extracellular space] <-> Nitrosochloramphenicol [cytosol] | several | - | - | -
Nitrazepam transport, reversible, hypothetical reaction | Nitrazepam, Benzalin, Neozepam [extracellular space] <-> Nitrazepam, Benzalin, Neozepam [cytosol] | several | - | - | -
Copper transport via ABC system | ATP [cytosol] + Cu2+ [extracellular space] + H2O [cytosol] -> ADP [cytosol] + Cu2+ [cytosol] + H+ [cytosol] + phosphate [cytosol] | several | 3.6.3.4 | Q9S_RS16380 or Q9S_RS14375 or Q9S_RS11105 or Q9S_RS13870 or Q9S_RS06345 | -
Copper export via ATPase | ATP [cytosol] + Cu2+ [cytosol] + H2O [cytosol] -> ADP [cytosol] + Cu2+ [extracellular space] + H+ [cytosol] + phosphate [cytosol] | several | 3.6.3, 3.6.3.4 | Q9S_RS11105 or Q9S_RS13870 or Q9S_RS06345 or Q9S_RS14375 or Q9S_RS16380 | -
H+/K+ Gastric/Non-Gastric P-ATPase And ABC ATPase | ATP [cytosol] + H2O [cytosol] + potassium [extracellular space] -> ADP [cytosol] + H+ [extracellular space] + potassium [cytosol] + phosphate [cytosol] | several | 3.6.3.10, 3.6.3.12 | Q9S_RS15315 or Q9S_RS15320 or Q9S_RS15310 | -
potassium transport via uniport reversible (facilitated diffusion) | potassium [extracellular space] <-> potassium [cytosol] | several | - | - | -
potassium proton antiporter irreversible | H+ [extracellular space] + potassium [cytosol] -> H+ [cytosol] + potassium [extracellular space] | several | - | Q9S_RS16395 or Q9S_RS05275 | -
ammonium transport out via K+ antiport | potassium [cytosol] + Ammonium [extracellular space] -> potassium [extracellular space] + Ammonium [cytosol] | several | - | Q9S_RS15425 | -
magnesium transport via ABC system | ATP [cytosol] + H2O [cytosol] + magnesium [extracellular space] -> ADP [cytosol] + H+ [cytosol] + magnesium [cytosol] + phosphate [cytosol] | several | 3.6.3.2 | - | -
magnesium transport in/out via permease (no H+) | magnesium [cytosol] <-> magnesium [extracellular space] | several | - | Q9S_RS13225 | -
D-ribose transport out via ABC system | ATP [cytosol] + H2O [cytosol] + D-ribose [cytosol] -> ADP [cytosol] + H+ [cytosol] + phosphate [cytosol] + D-ribose [extracellular space] | several | - | unknown genes and Q9S_RS05130 and unknown gene | -
D-ribose transport via ABC system | ATP [cytosol] + H2O [cytosol] + D-ribose [extracellular space] -> ADP [cytosol] + H+ [cytosol] + phosphate [cytosol] + D-ribose [cytosol] | several | 3.6.3.17 | unknown genes and Q9S_RS05130 and unknown gene) or Q9S_RS05135 | -